Pathway: Nitrogen cycle - Luteolibacter luteus
KEGG pathway luo01310
Organism: Luteolibacter luteus (Prokaryotes > Bacteria > Verrucomicrobiota > Luteolibacter)
Projected from a reference pathway through KEGG orthologs, so not all of it need apply to this organism.
Class: Pathway map

## Reactions
- Nitrite => Nitric oxide. Nitric oxide + H2O + Ferricytochrome c <=> Nitrite + Ferrocytochrome c + H+ (R00783, EC 1.7.2.1). Catalysed by nitrite reductase (NO-forming): nirK (HHL09_04785).
- Nitrite => Nitric oxide. Nitric oxide + H2O + Oxidized azurin <=> Nitrite + Reduced azurin + H+ (R00785, EC 1.7.2.1). Catalysed by nitrite reductase (NO-forming): nirK.
- Nitrite => Ammonia. Ammonia + 2 H2O + 6 Oxidized ferredoxin <=> Nitrite + 6 Reduced ferredoxin + 6 H+ (R00790, EC 1.7.7.1). Catalysed by ferredoxin-nitrite reductase: HHL09_23170.
